pyrimidine ribonucleosides salvage II in an organism or community that the file does not name
Subsystem of filtered-Reactions.tbl (DriesClose/Validation-PaRMMoSaHN), a genome-scale metabolic model of an organism or community that the file does not name. It holds 3 reactions and 1 gene.

reaction | equation | compartment | EC | gene rule | PMID
Cytidine aminohydrolase | H2O + H+ + Cytidine → NH3 + Uridine | cytosol | 3.5.4.5, 3.5.4.14 | EABAIN_07420 | -
Deoxycytidine aminohydrolase | H2O + H+ + Deoxycytidine → NH3 + Deoxyuridine | cytosol | 3.5.4.5, 3.5.4.14 | EABAIN_07420 | -
5'-deoxy-5-fluorocytidine aminohydrolase | H2O + H+ + 5'-Deoxy-5-fluorocytidine → NH3 + Doxifluridine | cytosol | 3.5.4.5, 3.5.4.14 | EABAIN_07420 | -